One subsystem of KBase model GCF_000196495.1, a genome-scale metabolic model of Aliivibrio salmonicida LFI1238: 17 reactions and 17 genes.
The model file names no subsystems; reactions are grouped by the subsystem or pathway that their identifiers have in BiGG, VMH, KEGG or MetaCyc, so a group may be only a fragment of its pathway.

reaction | equation | compartment | EC | gene rule | PMID
L-Tyrosine:2-oxoglutarate aminotransferase | 2-Oxoglutarate + L-Tyrosine <=> L-Glutamate + p-hydroxyphenylpyruvate | cytosol | 2.6.1.1, 2.6.1.5, 2.6.1.57 | (VSAL_RS20115 and VSAL_RS08920 and VSAL_RS07045) or VSAL_RS06200 | -
chorismate pyruvate-lyase (4-hydroxybenzoate-forming) | Chorismate => Pyruvate + 4-Hydroxybenzoate | cytosol | 4.1.3.40 | VSAL_RS15230 | -
solanesyl-diphosphate:4-hydroxybenzoate nonaprenyltransferase | 4-Hydroxybenzoate + Solanesyl diphosphate <=> PPi + H+ + Nonaprenyl-4-hydroxybenzoate | cytosol | 2.5.1.39 | VSAL_RS15225 | -
all-trans-octaprenyl-diphosphate:4-hydroxybenzoate 3-octaprenyltransferase | 4-Hydroxybenzoate + Farnesylfarnesylgeraniol => PPi + H+ + 3-Octaprenyl-4-hydroxybenzoate | cytosol | 2.5.1.-, 2.5.1.39 | VSAL_RS15225 | -
3-octaprenyl-4-hydroxybenzoate carboxy-lyase | H+ + 3-Octaprenyl-4-hydroxybenzoate => CO2 + 2-Octaprenylphenol | cytosol | 4.1.1.- | VSAL_RS01020 or VSAL_RS02020 | -
rxn03394 | NADPH + O2 + H+ + 2-Octaprenylphenol => H2O + NADP + 2-Octaprenyl-6-hydroxyphenol | cytosol | 1.14.13.- | VSAL_RS15755 | -
S-adenosyl-L-methionine:3-(all-trans-octaprenyl)benzene-1,2-diol 2-O-methyltransferase | S-Adenosyl-L-methionine + 2-Octaprenyl-6-hydroxyphenol <=> S-Adenosyl-homocysteine + H+ + 2-Octaprenyl-6-methoxyphenol | cytosol | 2.1.1.222 | VSAL_RS09345 | -
3-demethylubiquinone-9 3-o-methyltransferase | S-Adenosyl-L-methionine + 2-Octaprenyl-3-methyl-5-hydroxy-6-methoxy-1,4-benzoquinone <=> S-Adenosyl-homocysteine + H+ + Ubiquinone-8 | cytosol | 2.1.1.64 | VSAL_RS09345 | -
Chorismate hydroxymutase | Chorismate <=> Isochorismate | cytosol | 5.4.4.2, 5.4.99.6 | VSAL_RS06015 or VSAL_RS06015 | -
2-succinyl-5-enolpyruvyl-6-hydroxy-3-cyclohexene-1-carboxylate synthase | 2-Oxoglutarate + H+ + Isochorismate => CO2 + 2-Succinyl-5-enolpyruvyl-6-hydroxy-3-cyclohexene-1-carboxylate | cytosol | 2.2.1.9 | VSAL_RS06020 | -
2-succinyl-6-hydroxy-2,4-cyclohexadiene-1-carboxylate synthase | 2-Succinyl-5-enolpyruvyl-6-hydroxy-3-cyclohexene-1-carboxylate => Pyruvate + SHCHC | cytosol | 4.2.99.20 | VSAL_RS06025 | -
(1R,6R)-6-hydroxy-2-succinylcyclohexa-2,4-diene-1-carboxylate hydrolyase (2-succinylbenzoate-forming) | SHCHC => H2O + Succinylbenzoate | cytosol | 4.2.1.113 | VSAL_RS06035 | -
O-Succinylbenzoate:CoA ligase (AMP-forming) | ATP + CoA + Succinylbenzoate => PPi + AMP + H+ + Succinylbenzoyl-CoA | cytosol | 6.2.1.26 | VSAL_RS06040 | -
O-Succinylbenzoyl-CoA 1,4-dihydroxy-2-naphthoate-lyase | Succinylbenzoyl-CoA => CoA + 1-4-Dihydroxy-2-naphthoate | cytosol | 4.1.3.36 | VSAL_RS06030 | -
4-(2-carboxyphenyl)-4-oxobutanoyl-CoA dehydratase (cyclizing) | H+ + Succinylbenzoyl-CoA => H2O + 1,4-Dihydroxy-2-naphthoyl-CoA | cytosol | 4.1.3.36 | VSAL_RS06030 | -
rxn03397_c0 | S-Adenosyl-L-methionine + 2-Octaprenyl-6-methoxy-1,4-benzoquinone => S-Adenosyl-homocysteine + H+ + 2-Octaprenyl-3-methyl-6-methoxy-1,4-benzoquinone | cytosol | 2.1.1.201 | - | -
2-Octaprenyl-3-methyl-6-methoxy-1,4-benzoquinone ,NADPH2:oxygen oxidoreductase | NADPH + O2 + H+ + 2-Octaprenyl-3-methyl-6-methoxy-1,4-benzoquinone => H2O + NADP + 2-Octaprenyl-3-methyl-5-hydroxy-6-methoxy-1,4-benzoquinone | cytosol | 1.14.13.- | VSAL_RS05485 | -

Genes: VSAL_RS06030, VSAL_RS09345, VSAL_RS15225, VSAL_RS06025, VSAL_RS20115, VSAL_RS08920, VSAL_RS07045, VSAL_RS06200, VSAL_RS15230, VSAL_RS05485, VSAL_RS01020, VSAL_RS02020, VSAL_RS06020, VSAL_RS15755, VSAL_RS06040, VSAL_RS06015, VSAL_RS06035

Subsystem: Ubiquinone and other terpenoid-quinone biosynthesis